Cardiolipin Biosynthesis CL(i-15:0/16:0/24:0/i-24:0) (SMP0687980)

Organism: Rattus norvegicus
Category: Metabolite Pathway / Metabolic
Propagated by homology from SMP0236015

Summary
Cardiolipin (CL) is an important component of the inner mitochondrial membrane where it constitutes about 20% of the total lipid composition. It is essential for the optimal function of numerous enzymes that are involved in mitochondrial energy metabolism (Wikipedia). Cardiolipin biosynthesis occurs mainly in the mitochondria, but there also exists an alternative synthesis route for CDP-diacylglycerol that takes place in the endoplasmic reticulum. This second route may supplement this pathway. All membrane-localized enzymes are coloured dark green in the image. First, dihydroxyacetone phosphate (or glycerone phosphate) from glycolysis is used by the cytosolic enzyme glycerol-3-phosphate dehydrogenase [NAD(+)] to synthesize sn-glycerol 3-phosphate. Second, the mitochondrial outer membrane enzyme glycerol-3-phosphate acyltransferase esterifies an acyl-group to the sn-1 position of sn-glycerol 3-phosphate to form 1-acyl-sn-glycerol 3-phosphate (lysophosphatidic acid or LPA). Third, the enzyme 1-acyl-sn-glycerol-3-phosphate acyltransferase converts LPA into phosphatidic acid (PA or 1,2-diacyl-sn-glycerol 3-phosphate) by esterifying an acyl-group to the sn-2 position of the glycerol backbone. PA is then transferred to the inner mitochondrial membrane to continue cardiolipin synthesis. Fourth, magnesium-dependent phosphatidate cytidylyltransferase catalyzes the conversion of PA into CDP-diacylglycerol. Fifth, CDP-diacylglycerol--glycerol-3-phosphate 3-phosphatidyltransferase synthesizes phosphatidylglycerophosphate (PGP). Sixth, phosphatidylglycerophosphatase and protein-tyrosine phosphatase dephosphorylates PGP to form phosphatidylglycerol (PG). Last, cardiolipin synthase catalyzes the synthesis of cardiolipin by transferring a phosphatidyl group from a second CDP-diacylglycerol to PG. It requires a divalent metal cation cofactor.

References
PMID 15057822, PMID 22673903, PMID 15489334, PMID 15632090